One subsystem of YL44 (AGStecher/OMM12-Resource), a genome-scale metabolic model of Akkermansia muciniphila: 40 reactions and 3 genes.

reaction | equation | compartment | EC | gene rule | PMID
Butanoate:CoA ligase (AMP-forming) | ATP + CoA + Butyrate → PPi + H+ + AMP + Butyryl-CoA | cytosol | 6.2.1.3 | - | -
hexadecanoyl-CoA:NADP+ trans-2-oxidoreductase | H+ + NADPH + (2E)-Hexadecenoyl-CoA → NADP + Palmitoyl-CoA | cytosol | 1.3.1.38 | QQR33144_1 | -
Palmitate:CoA ligase (AMP-forming) | ATP + CoA + Palmitate → PPi + H+ + AMP + Palmitoyl-CoA | cytosol | 6.2.1.3 | - | -
hexadecanal:NADP+ delta2-oxidoreductase | H+ + NADPH + 2-trans-Hexadecenal → NADP + Hexadecanal | cytosol | 1.3.1.27 | QQR33007_1 or QQR33497_1 | -
trans-Oct-2-enoyl-CoA reductase | H+ + NADPH + (2E)-Octenoyl-CoA → NADP + Octanoyl-CoA | cytosol | 1.3.1.38 | QQR33144_1 | -
trans-Dodec-2-enoyl-CoA reductase | H+ + NADPH + (2E)-Dodecenoyl-CoA → NADP + Lauroyl-CoA | cytosol | 1.3.1.38 | QQR33144_1 | -
trans-Tetradec-2-enoyl-CoA reductase | H+ + NADPH + (2E)-Tetradecenoyl-CoA → NADP + Myristoyl-CoA | cytosol | 1.3.1.38 | QQR33144_1 | -
trans-Dec-2-enoyl-CoA reductase | H+ + NADPH + (2E)-Decenoyl-CoA → NADP + Decanoyl-CoA | cytosol | 1.3.1.38 | QQR33144_1 | -
trans-Hex-2-enoyl-CoA reductase | H+ + NADPH + (2E)-Hexenoyl-CoA → NADP + Hexanoyl-CoA | cytosol | 1.3.1.38 | QQR33144_1 | -
FACOAL140(ISO) | ATP + CoA + fa1 → PPi + AMP + fa1coa | cytosol | 6.2.1.3 | - | -
FACOAL150(anteiso) | ATP + CoA + fa4 → PPi + AMP + fa4coa | cytosol | 6.2.1.3 | - | -
FACOAL150(ISO) | ATP + CoA + fa3 → PPi + AMP + fa3coa | cytosol | 6.2.1.3 | - | -
FACOAL160(ISO) | ATP + CoA + fa6 → PPi + AMP + fa6coa | cytosol | 6.2.1.3 | - | -
FACOAL170(anteiso) | ATP + CoA + fa12 → PPi + AMP + fa12coa | cytosol | 6.2.1.3 | - | -
FACOAL170(ISO) | ATP + CoA + fa11 → PPi + AMP + fa11coa | cytosol | 6.2.1.3 | - | -
acyl-coenzyme A ligase | ATP + CoA + Myristic acid → PPi + H+ + AMP + Myristoyl-CoA | cytosol | 6.2.1.3 | - | -
fatty-acid-CoA ligase (decanoate transport via vectoral Co-A coupling) | ATP [cytosol] + CoA [cytosol] + H+ [extracellular space] + Decanoate [extracellular space] → PPi [cytosol] + 2 H+ [cytosol] + AMP [cytosol] + Decanoyl-CoA [cytosol] | several | 6.2.1.3 | - | -
fatty-acid-CoA ligase (dodecanoate transport via vectoral Co-A coupling) | ATP [cytosol] + CoA [cytosol] + H+ [extracellular space] + ddca [extracellular space] → PPi [cytosol] + 2 H+ [cytosol] + AMP [cytosol] + Lauroyl-CoA [cytosol] | several | 6.2.1.3 | - | -
fatty-acid-CoA ligase (tetradecanoate transport via vectoral Co-A coupling) | ATP [cytosol] + CoA [cytosol] + H+ [extracellular space] + Myristic acid [extracellular space] → PPi [cytosol] + 2 H+ [cytosol] + AMP [cytosol] + Myristoyl-CoA [cytosol] | several | 6.2.1.3 | - | -
fatty-acid-CoA ligase (tetradecenoate transport via vectoral Co-A coupling) | ATP [cytosol] + CoA [cytosol] + H+ [extracellular space] + tetradecenoate [extracellular space] → PPi [cytosol] + H+ [cytosol] + AMP [cytosol] + Tetradecenoyl-CoA [cytosol] | several | 6.2.1.3 | - | -
fatty-acid-CoA ligase (hexadecanoate transport via vectoral Co-A coupling) | ATP [cytosol] + CoA [cytosol] + H+ [extracellular space] + Palmitate [extracellular space] → PPi [cytosol] + 2 H+ [cytosol] + AMP [cytosol] + Palmitoyl-CoA [cytosol] | several | 6.2.1.3 | - | -
fatty-acid-CoA ligase (hexadecenoate transport via vectoral Co-A coupling) | ATP [cytosol] + CoA [cytosol] + H+ [extracellular space] + hexadecenoate [extracellular space] → PPi [cytosol] + H+ [cytosol] + AMP [cytosol] + Hexadecenoyl-CoA [cytosol] | several | 6.2.1.3 | - | -
fatty-acid-CoA ligase (octadecanoate transport via vectoral Co-A coupling) | ATP [cytosol] + CoA [cytosol] + H+ [extracellular space] + ocdca [extracellular space] → PPi [cytosol] + 2 H+ [cytosol] + AMP [cytosol] + strcoa [cytosol] | several | 6.2.1.3 | - | -
fatty-acid-CoA ligase (octadecenoate transport via vectoral Co-A coupling) | ATP [cytosol] + CoA [cytosol] + H+ [extracellular space] + octadecenoate [extracellular space] → PPi [cytosol] + H+ [cytosol] + AMP [cytosol] + Octadecenoyl-CoA [cytosol] | several | 6.2.1.3 | - | -
fatty-acid-CoA ligase (hexanoate transport via vectoral Co-A coupling) | ATP [cytosol] + CoA [cytosol] + H+ [extracellular space] + Hexanoate [extracellular space] → PPi [cytosol] + 2 H+ [cytosol] + AMP [cytosol] + Hexanoyl-CoA [cytosol] | several | 6.2.1.3 | - | -
fatty-acid-CoA ligase (octanoate transport via vectoral Co-A coupling) | ATP [cytosol] + CoA [cytosol] + H+ [extracellular space] + octanoate [extracellular space] → PPi [cytosol] + 2 H+ [cytosol] + AMP [cytosol] + Octanoyl-CoA [cytosol] | several | 6.2.1.3 | - | -
octanoyl-CoA ligase | ATP + CoA + octanoate → PPi + H+ + AMP + Octanoyl-CoA | cytosol | 6.2.1.3 | - | -
fatty-acid--CoA ligase (octadecynoate) | ATP + CoA + octadecynoate → PPi + AMP + Octadecynoyl-CoA | cytosol | 6.2.1.3 | - | -
acyl-coenzyme A ligase | ATP + CoA + ocdca → PPi + H+ + AMP + strcoa | cytosol | 6.2.1.3 | - | -
acyl-coenzyme A ligase | ATP + CoA + ddca → PPi + H+ + AMP + Lauroyl-CoA | cytosol | 6.2.1.3 | - | -
fatty-acid--CoA ligase (decanoate), peroxisomal | ATP + CoA + Decanoate → PPi + H+ + AMP + Decanoyl-CoA | cytosol | 6.2.1.3 | - | -
fatty-acid--CoA ligase (Iso-C16:1) | ATP + CoA + Fatty acid (Iso-C16:1) ⇌ PPi + H+ + AMP + Iso-C16:1 CoA | cytosol | 6.2.1.3 | - | -
fatty-acid--CoA ligase (anteiso-C17:1) | ATP + CoA + Fatty acid (Anteiso-C17:1) ⇌ PPi + H+ + AMP + Anteiso-C17:1 CoA | cytosol | 6.2.1.3 | - | -
fatty-acid--CoA ligase (Iso-C17:1) | ATP + CoA + Fatty acid (Iso-C17:1) ⇌ PPi + H+ + AMP + Iso-C17:1 CoA | cytosol | 6.2.1.3 | - | -
fatty-acid--CoA ligase (Iso-C14:0) | ATP + CoA + fa1 → PPi + AMP + Iso-C14:0 CoA | cytosol | 6.2.1.3 | - | -
fatty-acid--CoA ligase (anteiso-C15:0) | ATP + CoA + fa4 → PPi + AMP + Anteiso-C15:0 CoA | cytosol | 6.2.1.3 | - | -
fatty-acid--CoA ligase (Iso-C15:0) | ATP + CoA + fa3 → PPi + AMP + Iso-C15:0 CoA | cytosol | 6.2.1.3 | - | -
fatty-acid--CoA ligase (Iso-C16:0) | ATP + CoA + fa6 → PPi + AMP + Iso-C16:0 CoA | cytosol | 6.2.1.3 | - | -
fatty-acid--CoA ligase (Iso-C17:0) | ATP + CoA + fa11 → PPi + AMP + Iso-C17:0 CoA | cytosol | 6.2.1.3 | - | -
acyl coa transferase (c18:1(c9)) | ATP + CoA + Oleate → PPi + H+ + AMP + cis-octadec-9-enoyl-coa | cytosol | 6.2.1.3 | - | -

Subsystem: sphingosine and sphingosine-1-phosphate metabolism